Path2Models BMID000000142753: Fatty acid elongation
Organism: Bdellovibrio exovorus JSS
26 reactions and 8 genes.
The model assigns no subsystems; reactions are grouped by the KEGG pathway of their KEGG reaction, so a group may be only a fragment of its pathway. Arrows are two-way because the pipeline did not curate directions.

- CoA + 3-oxopalmitoyl-CoA(4-) <-> acetyl-CoA(4-) + myristoyl-CoA(4-) in the intracellular. myristoyl-CoA:acetylCoA C-myristoyltransferase (EC 2.3.1.155, 2.3.1.16, 2.3.1.9), encoded by A11Q_2210. KEGG R03991.
- CoA + 3-oxotetradecanoyl-CoA <-> acetyl-CoA(4-) + lauroyl-CoA(4-) in the intracellular. Lauroyl-CoA:acetyl-CoA C-acyltransferase (EC 2.3.1.155, 2.3.1.16, 2.3.1.9), encoded by A11Q_2210. KEGG R03858.
- CoA + 3-oxolauroyl-CoA <-> acetyl-CoA(4-) + decanoyl-CoA in the intracellular. Decanoyl-CoA:acetyl-CoA C-acyltransferase (EC 2.3.1.155, 2.3.1.16, 2.3.1.9), encoded by A11Q_2210. KEGG R04742.
- CoA + 3-oxodecanoyl-CoA <-> acetyl-CoA(4-) + octanoyl-CoA(4-) in the intracellular. Octanoyl-CoA:acetyl-CoA C-acyltransferase (EC 2.3.1.155, 2.3.1.16, 2.3.1.9), encoded by A11Q_2210. KEGG R03778.
- CoA + 3-oxooctanoyl-CoA <-> acetyl-CoA(4-) + hexanoyl-CoA in the intracellular. Hexanoyl-CoA:acetyl-CoA C-acyltransferase (EC 2.3.1.155, 2.3.1.16, 2.3.1.9), encoded by A11Q_2210. KEGG R04747.
- CoA + 3-oxohexanoyl-CoA <-> acetyl-CoA(4-) + butanoyl-CoA in the intracellular. butanoyl-CoA:acetyl-CoA C-butanoyltransferase (EC 2.3.1.155, 2.3.1.16, 2.3.1.9), encoded by A11Q_2210 or A11Q_1274 or A11Q_2327. KEGG R01177.
- CoA + 3-oxo-fatty acyl-CoA <-> acetyl-CoA(4-) + acyl-CoA in the intracellular. Acyl-CoA:acetyl-CoA C-acyltransferase (EC 2.3.1.16), encoded by A11Q_2210. KEGG R00391.
- H(+) + NADPH + trans-hex-2-enoyl-CoA <-> NADP(+) + hexanoyl-CoA in the intracellular. trans-Hex-2-enoyl-CoA reductase (EC 1.3.1.38, 1.3.1.8), encoded by A11Q_1394. KEGG R06985.
- H(+) + (E)-hexadec-2-enoyl-CoA + NADPH <-> NADP(+) + palmitoyl-CoA in the intracellular. hexadecanoyl-CoA:NADP+ trans-2-oxidoreductase (EC 1.3.1.38, 1.3.1.8), encoded by A11Q_1394. KEGG R01278.
- H(+) + NADPH + trans-tetradec-2-enoyl-CoA <-> myristoyl-CoA(4-) + NADP(+) in the intracellular. trans-Tetradec-2-enoyl-CoA reductase (EC 1.3.1.38, 1.3.1.8), encoded by A11Q_1394. KEGG R03989.
- H(+) + NADPH + trans-dodec-2-enoyl-CoA(4-) <-> lauroyl-CoA(4-) + NADP(+) in the intracellular. trans-Dodec-2-enoyl-CoA reductase (EC 1.3.1.38, 1.3.1.8), encoded by A11Q_1394. KEGG R03856.
- H(+) + trans-dec-2-enoyl-CoA + NADPH <-> decanoyl-CoA + NADP(+) in the intracellular. trans-Dec-2-enoyl-CoA reductase (EC 1.3.1.38, 1.3.1.8), encoded by A11Q_1394. KEGG R04753.
- H(+) + NADPH + trans-oct-2-enoyl-CoA <-> octanoyl-CoA(4-) + NADP(+) in the intracellular. trans-Oct-2-enoyl-CoA reductase (EC 1.3.1.38, 1.3.1.8), encoded by A11Q_1394. KEGG R03776.
- H2O + palmitoyl-CoA <-> H(+) + palmitate + CoA in the intracellular. Palmitoyl-CoA hydrolase (EC 3.1.2.2, 3.1.2.22), encoded by A11Q_2180 or A11Q_1071 or A11Q_1999. KEGG R01274.
- H(+) + NADH(2-) + 3-oxohexanoyl-CoA <-> (S)-3-hydroxyhexanoyl-CoA + NAD(+) in the intracellular. (S)-hydroxyhexanoyl-CoA:NAD+ oxidoreductase (EC 1.1.1.211, 1.1.1.35), encoded by A11Q_1084. KEGG R04748.
- H2O + trans-hex-2-enoyl-CoA <-> (S)-3-hydroxyhexanoyl-CoA in the intracellular. (S)-Hydroxyhexanoyl-CoA hydro-lyase (EC 4.2.1.-, 4.2.1.17, 4.2.1.74), encoded by A11Q_1084. KEGG R04749.
- H(+) + NADH(2-) + 3-oxooctanoyl-CoA <-> (S)-3-hydroxyoctanoyl-CoA + NAD(+) in the intracellular. (S)-hydroxyoctanoyl-CoA:NAD+ oxidoreductase (EC 1.1.1.211, 1.1.1.35), encoded by A11Q_1084. KEGG R04745.
- H2O + trans-oct-2-enoyl-CoA <-> (S)-3-hydroxyoctanoyl-CoA in the intracellular. (S)-Hydroxyoctanoyl-CoA hydro-lyase (EC 4.2.1.17, 4.2.1.74), encoded by A11Q_1084. KEGG R04746.
- H(+) + NADH(2-) + 3-oxodecanoyl-CoA <-> (S)-3-hydroxydecanoyl-CoA + NAD(+) in the intracellular. (S)-hydroxydecanoyl-CoA:NAD+ oxidoreductase (EC 1.1.1.211, 1.1.1.35), encoded by A11Q_1084. KEGG R04743.
- H2O + trans-dec-2-enoyl-CoA <-> (S)-3-hydroxydecanoyl-CoA in the intracellular. (S)-Hydroxydecanoyl-CoA hydro-lyase (EC 4.2.1.17, 4.2.1.74), encoded by A11Q_1084. KEGG R04744.
- H(+) + NADH(2-) + 3-oxolauroyl-CoA <-> (S)-3-hydroxylauroyl-CoA + NAD(+) in the intracellular. (S)-3-hydroxydodecanoyl-CoA:NAD+ oxidoreductase (EC 1.1.1.211, 1.1.1.35), encoded by A11Q_1084. KEGG R04741.
- H2O + trans-dodec-2-enoyl-CoA(4-) <-> (S)-3-hydroxylauroyl-CoA in the intracellular. (S)-3-Hydroxydodecanoyl-CoA hydro-lyase (EC 4.2.1.17, 4.2.1.74), encoded by A11Q_1084. KEGG R04170.
- H(+) + NADH(2-) + 3-oxotetradecanoyl-CoA <-> (S)-3-hydroxytetradecanoyl-CoA + NAD(+) in the intracellular. (S)-3-Hydroxytetradecanoyl-CoA:NAD+ oxidoreductase (EC 1.1.1.211, 1.1.1.35), encoded by A11Q_1084. KEGG R04739.
- H2O + trans-tetradec-2-enoyl-CoA <-> (S)-3-hydroxytetradecanoyl-CoA in the intracellular. (S)-3-Hydroxytetradecanoyl-CoA hydro-lyase (EC 4.2.1.17, 4.2.1.74), encoded by A11Q_1084. KEGG R04740.
- H(+) + NADH(2-) + 3-oxopalmitoyl-CoA(4-) <-> NAD(+) + (S)-3-hydroxypalmitoyl-CoA in the intracellular. (S)-3-Hydroxyhexadecanoyl-CoA:NAD+ oxidoreductase (EC 1.1.1.211, 1.1.1.35), encoded by A11Q_1084. KEGG R04737.
- H2O + (E)-hexadec-2-enoyl-CoA <-> (S)-3-hydroxypalmitoyl-CoA in the intracellular. (S)-3-Hydroxyhexadecanoyl-CoA hydro-lyase (EC 4.2.1.17, 4.2.1.74), encoded by A11Q_1084. KEGG R04738.

Genes: A11Q_2210, A11Q_1274, A11Q_2327, A11Q_1084, A11Q_2180, A11Q_1071, A11Q_1999, A11Q_1394